Pathway: Two-component system - Methylomonas sp. LL1
KEGG pathway mell02020
Organism: Methylomonas sp. LL1 (Prokaryotes > Bacteria > other Gammaproteobacteria > Methylomonas)
The steps and any description are KEGG's general ones. This genome's genes are matched to them by orthology.
Class: Environmental Information Processing > Signal transduction

Two-component signal transduction systems enable bacteria to sense, respond, and adapt to changes in their environment or in their intracellular state. Each two-component system consists of a sensor protein-histidine kinase (HK) and a response regulator (RR). In the prototypical two-component pathway, the sensor HK phosphorylates its own conserved His residue in response to a signal(s) in the environment. Subsequently, the phosphoryl group of HK is transferred onto a specific Asp residue on the RR. The activated RR can then effect changes in cellular physiology, often by regulating gene expression. Two-component pathways thus often enable cells to sense and respond to stimuli by inducing changes in transcription.

Interactions and regulation (reference wiring, genes placed by orthology)
  Orthophosphate is linked to phoR (relation type not given).
  phoR activates phoB by phosphorylation.
  IVG45_04045 [baeS] activates IVG45_04050 [baeR] by phosphorylation.
  IVG45_04050 [baeR] represses expression of IVG45_07800 [mdtA], IVG45_07805 [mdtB] and IVG45_07810 [mdtC].
  L-Noradrenaline/L-Adrenaline activates IVG45_17305 [qseC].
  IVG45_17305 [qseC] activates IVG45_17300 [qseB] by phosphorylation.
  IVG45_17300 [qseB] induces expression of IVG45_20385 [fliC]/IVG45_20410 [fliC], IVG45_14825 [fliA], motA/IVG45_07325 [motA]/IVG45_14805 [motA], IVG45_03865 [flhD] group (IVG45_03865 [flhD], IVG45_03875 [flhD], IVG45_12035 [flhD], IVG45_12480 [flhD], IVG45_12490 [flhD]) and IVG45_03860 [flhC] group (IVG45_03860 [flhC], IVG45_03880 [flhC], IVG45_03890 [flhC], IVG45_12040 [flhC], IVG45_12485 [flhC], IVG45_12495 [flhC]).
  Potassium cation activates IVG45_04810 [kdpD].
  IVG45_04810 [kdpD] activates IVG45_04815 [kdpE] by phosphorylation.
  IVG45_04815 [kdpE] induces expression of kdpA, kdpB and kdpC.
  Nitrogen is linked to glnL and IVG45_13990 [ntrY] (relation type not given).
  IVG45_13990 [ntrY] activates IVG45_13995 [ntrX] by phosphorylation.
  IVG45_13995 [ntrX] induces expression of nifA.
  glnL activates ntrC by phosphorylation.
  ntrC induces expression of glnA.
  IVG45_19730 [pilS] activates the complex of IVG45_19735 [pilR] + IVG45_17850 [rpoN] by phosphorylation.
  The complex of IVG45_19735 [pilR] + IVG45_17850 [rpoN] induces expression of IVG45_21990 [pilA].
  L-Noradrenaline/L-Adrenaline is linked to IVG45_17305 [qseC] (relation type not given).
  IVG45_17305 [qseC] indirectly activates IVG45_01660 [glrK].
  IVG45_01660 [glrK] activates IVG45_17850 [rpoN] by phosphorylation.
  Hydrogen is linked to the complex of IVG45_05240 [hupU] + IVG45_05235 [hupV] (relation type not given).
  The complex of IVG45_02705 [cheA] group (IVG45_02705 [cheA], IVG45_04225 [cheA], IVG45_04575 [cheA], IVG45_09550 [cheA], IVG45_14810 [cheA], IVG45_16520 [cheA], IVG45_17480 [cheA]) + IVG45_02690 [mcp] group (IVG45_02690 [mcp], IVG45_02710 [mcp], IVG45_02720 [mcp], IVG45_04065 [mcp], IVG45_04270 [mcp], IVG45_04435 [mcp], IVG45_04570 [mcp], IVG45_06295 [mcp], IVG45_09100 [mcp], IVG45_09555 [mcp], IVG45_10410 [mcp], IVG45_16525 [mcp], IVG45_16535 [mcp], IVG45_16540 [mcp], IVG45_19325 [mcp]) + IVG45_02715 [cheW] group (IVG45_02715 [cheW], IVG45_02725 [cheW], IVG45_04230 [cheW], IVG45_04240 [cheW], IVG45_04565 [cheW], IVG45_09560 [cheW], IVG45_14785 [cheW], IVG45_14790 [cheW], IVG45_16530 [cheW], IVG45_17490 [cheW]) activates cheY group (cheY, IVG45_02695 [cheY], IVG45_04220 [cheY], IVG45_06400 [cheY], IVG45_06490 [cheY], IVG45_19415 [cheY]), cheB group (cheB, IVG45_02675 [cheB], IVG45_04265 [cheB], IVG45_07430 [cheB], IVG45_06185 [cheBR]) and IVG45_13680 [cheV] by phosphorylation.
  cheB group inhibits IVG45_02690 [mcp] group by demethylation.
  IVG45_02685 [cheR] group (IVG45_02685 [cheR], IVG45_04255 [cheR], IVG45_04560 [cheR], IVG45_06460 [cheR], IVG45_07425 [cheR], IVG45_16545 [cheR], IVG45_17495 [cheR], IVG45_06185 [cheBR]) activates IVG45_02690 [mcp] group by methylation.
  IVG45_10945 [flrA] induces expression of IVG45_10940 [flrB].
  IVG45_10940 [flrB] activates IVG45_10935 [flrC] by phosphorylation.
  IVG45_17850 [rpoN] induces expression of IVG45_10940 [flrB].
  IVG45_06350 [regB] activates IVG45_06355 [regA] by phosphorylation.
  IVG45_06355 [regA] induces expression of nifA, petA, IVG45_17755 [CYTB], IVG45_17750 [CYC1], IVG45_17700 [cydA]/IVG45_21605 [cydA], cydB and cydX.
  IVG45_09190 [hsbR]/IVG45_10340 [hsbR]/IVG45_13350 [hsbR] inhibits IVG45_04275 [hsbA] by phosphorylation.
  IVG45_04275 [hsbA] inhibits flgM.
  flgM inhibits IVG45_14825 [fliA].

Genes
  phoR (IVG45_17450): phosphate regulon sensor histidine kinase PhoR [K07636; EC 2.7.13.3]
  phoB (IVG45_17445): phosphate regulon transcriptional regulator PhoB [K07657]
  IVG45_21050: alkaline phosphatase
  family: protein [K01113; EC 3.1.3.1]
  [EC:3.1.3.1]
  pstS (IVG45_19310): phosphate ABC transporter substrate-binding protein PstS family protein [K02040]
  IVG45_09140: phosphatase PAP2 family protein [K09474; EC 3.1.3.2]
  IVG45_13155: response regulator [K07659]
  IVG45_06660: DegQ family serine endoprotease [K04771; EC 3.4.21.107]
  IVG45_04045: HAMP domain-containing protein [K07642; EC 2.7.13.3]
  IVG45_04050: response regulator [K07664]
  IVG45_07800: MdtA/MuxA family multidrug efflux RND transporter periplasmic adaptor subunit [K07799]
  IVG45_07805: MdtB/MuxB family multidrug efflux RND transporter permease subunit [K07788]
  IVG45_07810: multidrug efflux RND transporter permease subunit [K07789]
  IVG45_00170: TolC family protein [K07796]
  IVG45_12165: TolC family protein [K07796]
  IVG45_00165: efflux RND transporter periplasmic adaptor subunit [K07798]
  IVG45_12160: efflux RND transporter periplasmic adaptor subunit [K07798]
  IVG45_00160: efflux RND transporter permease subunit [K07787]
  IVG45_12155: efflux RND transporter permease subunit [K07787]
  msrP (IVG45_05485): protein-methionine-sulfoxide reductase catalytic subunit MsrP [K07147; EC 1.8.-.-]
  msrP (IVG45_10135): protein-methionine-sulfoxide reductase catalytic subunit MsrP [K07147; EC 1.8.-.-]
  IVG45_05480: sulfoxide reductase heme-binding subunit YedZ [K17247]
  IVG45_10140: sulfoxide reductase heme-binding subunit YedZ [K17247]
  IVG45_17305: sensor histidine kinase N-terminal domain-containing protein [K07645; EC 2.7.13.3]
  IVG45_17300: response regulator [K07666]
  IVG45_03865: flagellar transcriptional regulator FlhD [K02403]
  IVG45_03875: flagellar transcriptional regulator FlhD [K02403]
  IVG45_12035: flagellar transcriptional regulator FlhD [K02403]
  IVG45_12480: flagellar transcriptional regulator FlhD [K02403]
  IVG45_12490: STAS-like domain-containing protein [K02403]
  IVG45_03860: transcriptional regulator [K02402]
  IVG45_03880: hypothetical protein [K02402]
  IVG45_03890: hypothetical protein [K02402]
  IVG45_12040: transcriptional regulator [K02402]
  IVG45_12485: hypothetical protein [K02402]
  IVG45_12495: hypothetical protein [K02402]
  IVG45_20385: flagellin FliC [K02406]
  IVG45_20410: flagellin FliC [K02406]
  IVG45_14825: RNA polymerase sigma factor FliA [K02405]
  IVG45_07325: MotA/TolQ/ExbB proton channel family protein [K02556]
  IVG45_14805: flagellar motor protein [K02556]
  motA (IVG45_18605): flagellar motor stator protein MotA [K02556]
  IVG45_04810: sensor histidine kinase KdpD [K07646; EC 2.7.13.3]
  IVG45_04815: response regulator [K07667]
  kdpA (IVG45_04795): potassium-transporting ATPase subunit KdpA [K01546]
  kdpB (IVG45_04800): potassium-transporting ATPase subunit KdpB [K01547; EC 7.2.2.6]
  kdpC (IVG45_04805): potassium-transporting ATPase subunit KdpC [K01548]
  IVG45_21100: COX15/CtaA family protein [K02259; EC 1.17.99.9]
  dnaA (IVG45_16320): chromosomal replication initiator protein DnaA [K02313]
  IVG45_12225: MFS transporter [K07785]
  IVG45_03940: triphosphoribosyl-dephospho-CoA synthase [K05966; EC 2.4.2.52]
  IVG45_21640: NAD-dependent malic enzyme [K00027; EC 1.1.1.38]
  IVG45_02575: histidine kinase [K07675; EC 2.7.13.3]
  IVG45_01220: response regulator [K07689]
  IVG45_02580: response regulator transcription factor [K07689]
  IVG45_06875: response regulator transcription factor [K07689]
  IVG45_11210: response regulator transcription factor [K07689]
  IVG45_11225: response regulator transcription factor [K07689]
  IVG45_11335: response regulator transcription factor [K07689]
  csrA (IVG45_12520): carbon storage regulator CsrA [K03563]
  IVG45_13175: transporter substrate-binding domain-containing protein [K07679; EC 2.7.13.3]
  IVG45_14555: fatty acid desaturase [K10255; EC 1.14.19.23, 1.14.19.45]
  glnD (IVG45_04915): [protein-PII] uridylyltransferase [K00990; EC 2.7.7.59]
  glnL (IVG45_21030): nitrogen regulation protein NR(II) [K07708; EC 2.7.13.3]
  ntrC (IVG45_21035): nitrogen regulation protein NR(I) [K07712]
  glnA (IVG45_20970): glutamate--ammonia ligase [K01915; EC 6.3.1.2]
  IVG45_13990: HAMP domain-containing protein [K13598; EC 2.7.13.3]
  IVG45_13995: sigma-54-dependent Fis family transcriptional regulator [K13599]
  nifA (IVG45_07110): nif-specific transcriptional activator NifA [K02584]
  IVG45_10400: sigma-54-dependent Fis family transcriptional regulator [K07713]
  IVG45_21570: sigma 54-interacting transcriptional regulator [K07714]
  IVG45_06920: extracellular solute-binding protein [K08478]
  IVG45_09135: dicarboxylate/amino acid:cation symporter [K11103]
  IVG45_19730: PAS domain-containing protein [K02668; EC 2.7.13.3]
  IVG45_19735: sigma-54-dependent Fis family transcriptional regulator [K02667]
  IVG45_17850: RNA polymerase factor sigma-54 [K03092]
  IVG45_21990: pilin [K02650]
  IVG45_01660: HAMP domain-containing histidine kinase [K07711; EC 2.7.13.3]
  IVG45_05240: NADH:ubiquinone oxidoreductase [K23548; EC 1.12.99.6]
  IVG45_05235: nickel-dependent hydrogenase large subunit [K23549; EC 1.12.99.6]
  IVG45_04070: oxidoreductase [K06282; EC 1.12.99.6]
  IVG45_09915: hydrogenase small subunit [K06282; EC 1.12.99.6]
  IVG45_09920: nickel-dependent hydrogenase large subunit [K06281; EC 1.12.99.6]
  cybH (IVG45_09930): Ni/Fe-hydrogenase, b-type cytochrome subunit [K03620]
  IVG45_02685: protein-glutamate O-methyltransferase CheR [K00575; EC 2.1.1.80]
  IVG45_04255: protein-glutamate O-methyltransferase [K00575; EC 2.1.1.80]
  IVG45_04560: protein-glutamate O-methyltransferase CheR [K00575; EC 2.1.1.80]
  IVG45_06460: methyltransferase domain-containing protein [K00575; EC 2.1.1.80]
  IVG45_07425: protein-glutamate O-methyltransferase CheR [K00575; EC 2.1.1.80]
  IVG45_16545: protein-glutamate O-methyltransferase CheR [K00575; EC 2.1.1.80]
  IVG45_17495: chemotaxis protein CheR [K00575; EC 2.1.1.80]
  IVG45_06185: PAS domain-containing protein [K13924; EC 2.1.1.80, 3.1.1.61]
  IVG45_02690: hypothetical protein [K03406]
  IVG45_02710: HAMP domain-containing protein [K03406]
  IVG45_02720: Tar ligand binding domain-containing protein [K03406]
  IVG45_04065: methyl-accepting chemotaxis protein [K03406]
  IVG45_04270: chemotaxis protein [K03406]
  IVG45_04435: MCP four helix bundle domain-containing protein [K03406]
  IVG45_04570: methyl-accepting chemotaxis protein [K03406]
  IVG45_06295: methyl-accepting chemotaxis protein [K03406]
  IVG45_09100: HAMP domain-containing protein [K03406]
  IVG45_09555: MCP four helix bundle domain-containing protein [K03406]
  IVG45_10410: methyl-accepting chemotaxis protein [K03406]
  IVG45_16525: MCP four helix bundle domain-containing protein [K03406]
  IVG45_16535: HAMP domain-containing protein [K03406]
  IVG45_16540: MCP four helix bundle domain-containing protein [K03406]
  IVG45_19325: methyl-accepting chemotaxis protein [K03406]
  IVG45_02715: purine-binding chemotaxis protein CheW [K03408]
  IVG45_02725: purine-binding chemotaxis protein CheW [K03408]
  IVG45_04230: chemotaxis protein CheW [K03408]
  IVG45_04240: chemotaxis protein CheW [K03408]
  IVG45_04565: purine-binding chemotaxis protein CheW [K03408]
  IVG45_09560: chemotaxis protein CheW [K03408]
  IVG45_14785: chemotaxis protein CheW [K03408]
  IVG45_14790: chemotaxis protein CheW [K03408]
  IVG45_16530: purine-binding chemotaxis protein CheW [K03408]
  IVG45_17490: purine-binding chemotaxis protein CheW [K03408]
  IVG45_02705: chemotaxis protein CheA [K03407; EC 2.7.13.3]
  IVG45_04225: chemotaxis protein CheA [K03407; EC 2.7.13.3]
  IVG45_04575: chemotaxis protein CheA [K03407; EC 2.7.13.3]
  IVG45_09550: chemotaxis protein CheA [K03407; EC 2.7.13.3]
  IVG45_14810: chemotaxis protein CheA [K03407; EC 2.7.13.3]
  IVG45_16520: chemotaxis protein CheA [K03407; EC 2.7.13.3]
  IVG45_17480: hybrid sensor histidine kinase/response regulator [K03407; EC 2.7.13.3]
  IVG45_02695: response regulator [K03413]
  IVG45_04220: response regulator [K03413]
  IVG45_06400: response regulator [K03413]
  IVG45_06490: response regulator [K03413]
  cheY (IVG45_14820): chemotaxis response regulator CheY [K03413]
  IVG45_19415: response regulator [K03413]
  IVG45_02675: chemotaxis response regulator protein-glutamate methylesterase [K03412; EC 3.1.1.61, 3.5.1.44]
  IVG45_04265: chemotaxis response regulator protein-glutamate methylesterase [K03412; EC 3.1.1.61, 3.5.1.44]
  IVG45_07430: chemotaxis protein CheB [K03412; EC 3.1.1.61, 3.5.1.44]
  cheB (IVG45_17475): chemotaxis-specific protein-glutamate methyltransferase CheB [K03412; EC 3.1.1.61, 3.5.1.44]
  IVG45_13680: chemotaxis protein CheV [K03415]
  dctP (IVG45_14170): TRAP transporter substrate-binding protein DctP [K11688]
  IVG45_14165: TRAP transporter small permease [K11689]
  IVG45_14160: TRAP transporter large permease subunit [K11690]
  IVG45_10945: sigma-54-dependent Fis family transcriptional regulator [K10941]
  IVG45_10940: PAS domain-containing protein [K10942; EC 2.7.13.3]
  IVG45_10935: sigma-54-dependent Fis family transcriptional regulator [K10943]
  crp (IVG45_16580): cAMP-activated global transcriptional regulator CRP [K10914]
  IVG45_06350: HAMP domain-containing histidine kinase [K15011; EC 2.7.13.3]
  IVG45_06355: response regulator transcription factor [K15012]
  petA (IVG45_17760): ubiquinol-cytochrome c reductase iron-sulfur subunit [K00411; EC 7.1.1.8]
  IVG45_17755: cytochrome bc complex cytochrome b subunit [K00412]
  IVG45_17750: cytochrome c1 [K00413]
  IVG45_17700: cytochrome ubiquinol oxidase subunit I [K00425; EC 7.1.1.7]
  IVG45_21605: cytochrome ubiquinol oxidase subunit I [K00425; EC 7.1.1.7]
  cydB (IVG45_17695): cytochrome d ubiquinol oxidase subunit II [K00426; EC 7.1.1.7]
  cydB (IVG45_21615): cytochrome d ubiquinol oxidase subunit II [K00426; EC 7.1.1.7]
  cydX (IVG45_21620): cytochrome bd-I oxidase subunit CydX [K00424; EC 7.1.1.7]
  IVG45_02565: TolC family outer membrane protein [K12340]
  IVG45_18730: TolC family protein [K12340]
  IVG45_22025: TolC family protein [K12340]
  IVG45_08090: polysaccharide export protein [K01991]
  IVG45_08955: polysaccharide biosynthesis/export family protein [K01991]
  IVG45_21215: polysaccharide biosynthesis/export family protein [K01991]
  IVG45_06290: low molecular weight phosphotyrosine protein phosphatase [K25307; EC 3.1.3.48]
  IVG45_08950: polysaccharide biosynthesis tyrosine autokinase [K16692; EC 2.7.10.3]
  wecB (IVG45_21240): UDP-N-acetylglucosamine 2-epimerase (non-hydrolyzing) [K01791; EC 5.1.3.14]
  IVG45_08620: FecR family protein [K07165]
  IVG45_09335: FecR domain-containing protein [K07165]
  IVG45_09190: SpoIIE family protein phosphatase [K20977]
  IVG45_10340: SpoIIE family protein phosphatase [K20977]
  IVG45_13350: SpoIIE family protein phosphatase [K20977]
  IVG45_04275: STAS domain-containing protein [K20978]
  flgM (IVG45_13690): flagellar biosynthesis anti-sigma factor FlgM [K02398]
